Lysine degradation in an organism or community that the file does not name
Subsystem of SRR9220051.asm1 (Gibbons-Lab/2021_microbiome_course_data), a genome-scale metabolic model of an organism or community that the file does not name. It holds 3 reactions and 4 genes.
The model file names no subsystems; reactions are grouped by the subsystem or pathway that their identifiers have in BiGG, VMH, KEGG or MetaCyc, so a group may be only a fragment of its pathway.

reaction | equation | compartment | EC | gene rule | PMID
BUTCT2 | Acetoacetate + Butanoyl-CoA => Acetoacetyl-CoA + Butyrate (n-C4:0) | cytosol | - | k141_101_31 and k141_101_32 | -
GCDH | Glutaryl-CoA mitochondria <=> Crotonoyl-CoA + CO2 + H+ | cytosol | - | k141_258_80 | -
OGDE1 | 2 Oxoadipate + Lipoamide + H+ => S-Glutaryldihydrolipoamide + CO2 | cytosol | - | k141_138_29 | -